Benzoxazinoid biosynthesis in Bradyrhizobium sp. (strain BTAi1 / ATCC BAA-1182)
Subsystem of Path2Models BMID000000141758, a genome-scale metabolic model of Bradyrhizobium sp. (strain BTAi1 / ATCC BAA-1182). It holds 1 reaction and 3 genes.
The model assigns no subsystems; reactions are grouped by the KEGG pathway of their KEGG reaction, so a group may be only a fragment of its pathway. Arrows are two-way because the pipeline did not curate directions.

- indole + D-glyceraldehyde 3-phosphate ⇌ (1S,2R)-1-C-(indol-3-yl)glycerol 3-phosphate(2-) in the intracellular. (1S,2R)-1-C-(indol-3-yl)glycerol 3-phosphate D-glyceraldehyde-3-phosphate-lyase (EC 4.1.2.8, 4.2.1.20), encoded by BBta_0096 or MetaCyc_GJBR_92_MONOMER or MetaCyc_GJBR_93_MONOMER. KEGG R02340.